One subsystem of AGORA2 Escherichia coli p0305293 3, a genome-scale metabolic model of Escherichia coli p0305293 3, version 2.01: 16 reactions and 16 genes.

1. 3-Hydroxyphenylacetate,NADH:oxygen oxidoreductase (3-hydroxylating), EC 1.14.13.3
   3-Hydroxyphenylacetate + proton + Nicotinamide adenine dinucleotide - reduced + O2 → (3,4-dihydroxyphenyl)acetate + Water + Nicotinamide adenine dinucleotide  (cytosol)
   Genes: ECP03052933_RS25705

2. 3,4-dihydroxyphenylacetate 2,3-dioxygenase, EC 1.13.11.15
   (3,4-dihydroxyphenyl)acetate + O2 → 5-Carboxymethyl-2-hydroxymuconate semialdehyde + proton  (cytosol)
   Genes: ECP03052933_RS25735

3. 4 carboxy 2 hydroxymuconate 6 semialdehyde dehydrogenase, EC 1.1.1.312
   5-Carboxymethyl-2-hydroxymuconate semialdehyde + Water + Nicotinamide adenine dinucleotide → 5-Carboxymethyl-2-hydroxymuconate + 2 proton + Nicotinamide adenine dinucleotide - reduced  (cytosol)
   Genes: ECP03052933_RS25740

4. 5 carboxymethyl 2 hydroxymuconate delta isomerase, EC 5.3.3.10
   5-Carboxymethyl-2-hydroxymuconate ⇌ 5-Carboxy-2-oxohept-3-enedioate  (cytosol)
   Genes: ECP03052933_RS25730

5. 5 carboxy 2 oxohept 3 enedioate decarboxylation, EC 4.1.1.68
   5-Carboxy-2-oxohept-3-enedioate + proton → 2-Hydroxyhepta-2-4-dienedioate + Carbon dioxide  (cytosol)
   Genes: ECP03052933_RS25745

6. 2-hydroxyhepta-2,4-diene-1,7-dioate isomerase, EC 4.1.1.68
   2-Hydroxyhepta-2-4-dienedioate ⇌ 2-Oxohept-3-ene-1,7-dioate  (cytosol)
   Genes: ECP03052933_RS25745

7. 2-oxo-hept-3-ene-1,7-dioate hydratase, EC 4.2.1.-
   2-Oxohept-3-ene-1,7-dioate + Water → 2,4-Dihydroxyhept-2-enedioate  (cytosol)
   Genes: ECP03052933_RS25725

8. 2,4-dihydroxyhept-2-ene-1,7-dioic acid aldolase, EC 4.1.2.52
   2,4-Dihydroxyhept-2-enedioate → Pyruvate + Succinic semialdehyde  (cytosol)
   Genes: ECP03052933_RS25720

9. 4-hydroxyphenylacetate,nadh[c]:oxygen oxidoreductase (3-hydroxylating), EC 1.14.13.3
   4-hydroxyphenylacetate + proton + Nicotinamide adenine dinucleotide - reduced + O2 → (3,4-dihydroxyphenyl)acetate + Water + Nicotinamide adenine dinucleotide  (cytosol)
   Genes: ECP03052933_RS25705

10. Arogenate dehydrogenase (NAD+), EC 1.3.1.43
   L-Arogenate + Nicotinamide adenine dinucleotide ⇌ Carbon dioxide + Nicotinamide adenine dinucleotide - reduced + L-tyrosine  (cytosol)
   Genes: 1116091.3.3148_10_23.peg

11. 2-iminoacetate synthase
   S-Adenosyl-L-methionine + Nicotinamide adenine dinucleotide phosphate - reduced + L-tyrosine ⇌ 5-Deoxyadenosine + proton + Iminoglycine + L-methionine + Nicotinamide adenine dinucleotide phosphate + p-Cresol  (cytosol)
   Genes: 1116091.3.4654.peg

12. Tyrosine Transaminase, EC 2.6.1.1, 2.6.1.5, 2.6.1.57, 2.6.1.9
   2-Oxoglutarate + L-tyrosine ⇌ 3-(4-hydroxyphenyl)pyruvate + L-glutamate  (cytosol)
   Genes: 1116091.3.1377_21.peg or 1116091.3.2584_20.peg or 1116091.3.4727_16.peg or 1116091.3.4899_21.peg

13. 4-Hydroxyphenylpyruvate:Oxygen Oxidoreductase, EC 1.13.11.27
   3-(4-hydroxyphenyl)pyruvate + O2 → Carbon dioxide + homogentisate  (cytosol)
   Genes: ECP03052933_RS24690

14. prephenate dehydrogenase, EC 1.3.1.12
   Nicotinamide adenine dinucleotide + Prephenate → 3-(4-hydroxyphenyl)pyruvate + Carbon dioxide + Nicotinamide adenine dinucleotide - reduced  (cytosol)
   Genes: 1116091.3.3148_10_23.peg

15. PrephenateNADP+ oxidoreductase(decarboxylating), EC 1.3.1.13
   Nicotinamide adenine dinucleotide phosphate + Prephenate → 3-(4-hydroxyphenyl)pyruvate + Carbon dioxide + Nicotinamide adenine dinucleotide phosphate - reduced  (cytosol)
   Genes: ECP03052933_RS15975

16. Tyramine:Oxygen Oxidoreductase (Deaminating) (Flavin-Containing) (Cytosol), EC 1.4.3.21, 1.4.3.4, 1.4.9.2, 1.4.99.4
   Water + O2 + Tyramine → (4-hydroxyphenyl)acetaldehyde + Hydrogen peroxide + Ammonium  (cytosol)
   Genes: ECP03052933_RS09365

Subsystem: Tyrosine metabolism